# Metabolic pathways - Sinorhizobium sojae (part 2 of 10)
KEGG pathway esj01100
Organism: Sinorhizobium sojae (Prokaryotes > Bacteria > Alphaproteobacteria > Sinorhizobium)
The steps and any description are KEGG's general ones. This genome's genes are matched to them by orthology.

## De novo purine biosynthesis, PRPP + glutamine => IMP (module M00048, complete in this genome)
3. 5'-Phosphoribosylglycinamide <=> 5'-Phosphoribosyl-N-formylglycinamide. 10-Formyltetrahydrofolate + 5'-Phosphoribosylglycinamide <=> Tetrahydrofolate + 5'-Phosphoribosyl-N-formylglycinamide (R04325, EC 2.1.2.2). Catalysed by phosphoribosylglycinamide formyltransferase 1: SJ05684_c08250.
4. 5'-Phosphoribosyl-N-formylglycinamide <=> 2-(Formamido)-N1-(5'-phosphoribosyl)acetamidine. ATP + 5'-Phosphoribosyl-N-formylglycinamide + L-Glutamine + H2O <=> ADP + Orthophosphate + 2-(Formamido)-N1-(5'-phosphoribosyl)acetamidine + L-Glutamate (R04463, EC 6.3.5.3). Catalysed by phosphoribosylformylglycinamidine synthase subunit PurS: SJ05684_c16520; phosphoribosylformylglycinamidine synthase subunit PurQ / glutaminase: SJ05684_c16530; phosphoribosylformylglycinamidine synthase subunit PurL: SJ05684_c16600.
5. 2-(Formamido)-N1-(5'-phosphoribosyl)acetamidine <=> Aminoimidazole ribotide. ATP + 2-(Formamido)-N1-(5'-phosphoribosyl)acetamidine <=> ADP + Orthophosphate + Aminoimidazole ribotide (R04208, EC 6.3.3.1). Catalysed by phosphoribosylformylglycinamidine cyclo-ligase: SJ05684_c08260.
6. Aminoimidazole ribotide <=> 5-Carboxyamino-1-(5-phospho-D-ribosyl)imidazole. ATP + Aminoimidazole ribotide + HCO3- <=> ADP + Orthophosphate + 5-Carboxyamino-1-(5-phospho-D-ribosyl)imidazole (R07404, EC 6.3.4.18). Catalysed by 5-(carboxyamino)imidazole ribonucleotide synthase: SJ05684_c28080.
7. 5-Carboxyamino-1-(5-phospho-D-ribosyl)imidazole <=> 1-(5-Phospho-D-ribosyl)-5-amino-4-imidazolecarboxylate (R07405, EC 5.4.99.18). Catalysed by 5-(carboxyamino)imidazole ribonucleotide mutase: SJ05684_c28070.
8. 1-(5-Phospho-D-ribosyl)-5-amino-4-imidazolecarboxylate <=> 1-(5'-Phosphoribosyl)-5-amino-4-(N-succinocarboxamide)-imidazole. ATP + 1-(5-Phospho-D-ribosyl)-5-amino-4-imidazolecarboxylate + L-Aspartate <=> ADP + Orthophosphate + 1-(5'-Phosphoribosyl)-5-amino-4-(N-succinocarboxamide)-imidazole (R04591, EC 6.3.2.6). Catalysed by phosphoribosylaminoimidazole-succinocarboxamide synthase: SJ05684_c16510.
9. 1-(5'-Phosphoribosyl)-5-amino-4-(N-succinocarboxamide)-imidazole <=> 1-(5'-Phosphoribosyl)-5-amino-4-imidazolecarboxamide. 1-(5'-Phosphoribosyl)-5-amino-4-(N-succinocarboxamide)-imidazole <=> Fumarate + 1-(5'-Phosphoribosyl)-5-amino-4-imidazolecarboxamide (R04559, EC 4.3.2.2). Catalysed by adenylosuccinate lyase: SJ05684_c16400.
10. 1-(5'-Phosphoribosyl)-5-amino-4-imidazolecarboxamide <=> 1-(5'-Phosphoribosyl)-5-formamido-4-imidazolecarboxamide. 10-Formyltetrahydrofolate + 1-(5'-Phosphoribosyl)-5-amino-4-imidazolecarboxamide <=> Tetrahydrofolate + 1-(5'-Phosphoribosyl)-5-formamido-4-imidazolecarboxamide (R04560, EC 2.1.2.3). Catalysed by phosphoribosylaminoimidazolecarboxamide formyltransferase / IMP cyclohydrolase: SJ05684_c33470.
11. 1-(5'-Phosphoribosyl)-5-formamido-4-imidazolecarboxamide <=> IMP. IMP + H2O <=> 1-(5'-Phosphoribosyl)-5-formamido-4-imidazolecarboxamide (R01127, EC 3.5.4.10). Catalysed by phosphoribosylaminoimidazolecarboxamide formyltransferase / IMP cyclohydrolase: SJ05684_c33470.

## Cobalamin biosynthesis, aerobic, uroporphyrinogen III => precorrin 2 => cobyrinate a,c-diamide (module M00925, complete in this genome)
1. Uroporphyrinogen III <=> Precorrin 2. 2 S-Adenosyl-L-methionine + Uroporphyrinogen III <=> 2 S-Adenosyl-L-homocysteine + Precorrin 2 (R03194, EC 2.1.1.107). Catalysed by uroporphyrin-III C-methyltransferase / precorrin-2 dehydrogenase / sirohydrochlorin ferrochelatase: SJ05684_b45940, SJ05684_c13130; uroporphyrin-III C-methyltransferase: SJ05684_c19350.
2. Precorrin 2 <=> Precorrin 3A. S-Adenosyl-L-methionine + Precorrin 2 <=> S-Adenosyl-L-homocysteine + Precorrin 3A + H+ (R03948, EC 2.1.1.130). Catalysed by precorrin-2/cobalt-factor-2 C20-methyltransferase: SJ05684_c29370.
3. Precorrin 3A <=> Precorrin 3B. Precorrin 3A + Oxygen + NADH + H+ <=> Precorrin 3B + NAD+ + H2O (R05217, EC 1.14.13.83). Catalysed by precorrin-3B synthase: SJ05684_c29390.
4. Precorrin 3B <=> Precorrin 4. S-Adenosyl-L-methionine + Precorrin 3B <=> S-Adenosyl-L-homocysteine + Precorrin 4 (R05180, EC 2.1.1.131). Catalysed by precorrin-3B C17-methyltransferase / cobalt-factor III methyltransferase: SJ05684_c29360.
5. Precorrin 4 <=> Precorrin 5. S-Adenosyl-L-methionine + Precorrin 4 <=> S-Adenosyl-L-homocysteine + Precorrin 5 (R05181, EC 2.1.1.133). Catalysed by precorrin-4/cobalt-precorrin-4 C11-methyltransferase: SJ05684_c29330.
6. Precorrin 5 <=> Precorrin 6X. Precorrin 6X + Acetate + S-Adenosyl-L-homocysteine <=> Precorrin 5 + S-Adenosyl-L-methionine + H2O (R05219, EC 2.1.1.152). Catalysed by precorrin-6A synthase: SJ05684_c29400.
7. Precorrin 6X <=> Precorrin 6Y. Precorrin 6Y + NADP+ <=> Precorrin 6X + NADPH + H+ (R05150, EC 1.3.1.54). Catalysed by precorrin-6A/cobalt-precorrin-6A reductase: SJ05684_c29350.
8. Precorrin 6Y <=> Precorrin 8X. 2 S-Adenosyl-L-methionine + Precorrin 6Y <=> 2 S-Adenosyl-L-homocysteine + Precorrin 8X + CO2 (R05149, EC 2.1.1.132). Catalysed by precorrin-6B C5,15-methyltransferase / cobalt-precorrin-6B C5,C15-methyltransferase: SJ05684_c29340.
9. Precorrin 8X <=> Hydrogenobyrinate (R05177, EC 5.4.99.61). Catalysed by precorrin-8X/cobalt-precorrin-8 methylmutase: SJ05684_c29380.
10. Hydrogenobyrinate <=> Hydrogenobyrinate a,c diamide. Hydrogenobyrinate + 2 L-Glutamine + 2 ATP + 2 H2O <=> Hydrogenobyrinate a,c diamide + 2 Orthophosphate + 2 L-Glutamate + 2 ADP (R05224, EC 6.3.5.9). Catalysed by cobyrinic acid a,c-diamide synthase: SJ05684_c19340.
11. Hydrogenobyrinate a,c diamide <=> Cob(II)yrinate a,c diamide. Hydrogenobyrinate a,c diamide + Cobalt ion + ATP + H2O <=> Cob(II)yrinate a,c diamide + Orthophosphate + ADP + H+ (R05227, EC 6.6.1.2). Catalysed by cobaltochelatase CobN: SJ05684_c19390; cobaltochelatase CobS: SJ05684_c26890; cobaltochelatase CobT: SJ05684_c26880.

## Histidine biosynthesis, PRPP => histidine (module M00026, complete in this genome)
1. 5-Phospho-alpha-D-ribose 1-diphosphate <=> 1-(5-Phospho-D-ribosyl)-ATP. 1-(5-Phospho-D-ribosyl)-ATP + Diphosphate <=> ATP + 5-Phospho-alpha-D-ribose 1-diphosphate (R01071, EC 2.4.2.17). Catalysed by ATP phosphoribosyltransferase: SJ05684_c03890; ATP phosphoribosyltransferase regulatory subunit: SJ05684_c03880.
2. 1-(5-Phospho-D-ribosyl)-ATP <=> Phosphoribosyl-AMP. 1-(5-Phospho-D-ribosyl)-ATP + H2O <=> Phosphoribosyl-AMP + Diphosphate (R04035, EC 3.6.1.31). Catalysed by phosphoribosyl-ATP pyrophosphohydrolase: SJ05684_c34180.
3. Phosphoribosyl-AMP <=> 5-(5-Phospho-D-ribosylaminoformimino)-1-(5-phosphoribosyl)-imidazole-4-carboxamide. Phosphoribosyl-AMP + H2O <=> 5-(5-Phospho-D-ribosylaminoformimino)-1-(5-phosphoribosyl)-imidazole-4-carboxamide (R04037, EC 3.5.4.19). Catalysed by phosphoribosyl-AMP cyclohydrolase: SJ05684_c12600.
4. 5-(5-Phospho-D-ribosylaminoformimino)-1-(5-phosphoribosyl)-imidazole-4-carboxamide <=> N-(5'-Phospho-D-1'-ribulosylformimino)-5-amino-1-(5''-phospho-D-ribosyl)-4-imidazolecarboxamide (R04640, EC 5.3.1.16). Catalysed by phosphoribosylformimino-5-aminoimidazole carboxamide ribotide isomerase: SJ05684_c34200.
5. N-(5'-Phospho-D-1'-ribulosylformimino)-5-amino-1-(5''-phospho-D-ribosyl)-4-imidazolecarboxamide <=> D-erythro-1-(Imidazol-4-yl)glycerol 3-phosphate. N-(5'-Phospho-D-1'-ribulosylformimino)-5-amino-1-(5''-phospho-D-ribosyl)-4-imidazolecarboxamide + L-Glutamine <=> D-erythro-1-(Imidazol-4-yl)glycerol 3-phosphate + 1-(5'-Phosphoribosyl)-5-amino-4-imidazolecarboxamide + L-Glutamate (R04558, EC 4.3.2.10). Catalysed by imidazole glycerol-phosphate synthase subunit HisF: SJ05684_c34190; imidazole glycerol-phosphate synthase subunit HisH: SJ05684_c34210.
6. D-erythro-1-(Imidazol-4-yl)glycerol 3-phosphate <=> 3-(Imidazol-4-yl)-2-oxopropyl phosphate. D-erythro-1-(Imidazol-4-yl)glycerol 3-phosphate <=> 3-(Imidazol-4-yl)-2-oxopropyl phosphate + H2O (R03457, EC 4.2.1.19). Catalysed by imidazoleglycerol-phosphate dehydratase: SJ05684_c34230.
7. 3-(Imidazol-4-yl)-2-oxopropyl phosphate <=> L-Histidinol phosphate. L-Histidinol phosphate + 2-Oxoglutarate <=> 3-(Imidazol-4-yl)-2-oxopropyl phosphate + L-Glutamate (R03243, EC 2.6.1.9). Catalysed by histidinol-phosphate aminotransferase: SJ05684_a39860, SJ05684_c06830, SJ05684_c26790, SJ05684_c32990.
8. L-Histidinol phosphate <=> L-Histidinol. L-Histidinol phosphate + H2O <=> L-Histidinol + Orthophosphate (R03013, EC 3.1.3.15). Catalysed by histidinol-phosphatase: SJ05684_c28400.
9. L-Histidinol <=> L-Histidinal. L-Histidinol + NAD+ <=> L-Histidinal + NADH + H+ (R03012, EC 1.1.1.23). Catalysed by histidinol dehydrogenase: SJ05684_c02070.
10. L-Histidinal <=> L-Histidine. L-Histidinal + H2O + NAD+ <=> L-Histidine + NADH + H+ (R01163, EC 1.1.1.23). Catalysed by histidinol dehydrogenase: SJ05684_c02070.

## Glycolysis (Embden-Meyerhof pathway), glucose => pyruvate (module M00001, complete in this genome)
1. alpha-D-Glucose <=> alpha-D-Glucose 6-phosphate. ATP + alpha-D-Glucose <=> ADP + alpha-D-Glucose 6-phosphate (R01786, EC 2.7.1.2). Catalysed by glucokinase: SJ05684_c35490.
2. alpha-D-Glucose 6-phosphate <=> D-Fructose 6-phosphate (R13199, EC 5.3.1.9). Catalysed by glucose-6-phosphate isomerase: SJ05684_c01020.
3. D-Fructose 6-phosphate <=> D-Fructose 1,6-bisphosphate. ATP + D-Fructose 6-phosphate <=> ADP + D-Fructose 1,6-bisphosphate (R00756, EC 2.7.1.11). Catalysed by 6-phosphofructokinase 2: SJ05684_b48180.
4. D-Fructose 1,6-bisphosphate <=> Glycerone phosphate + D-Glyceraldehyde 3-phosphate (R01068, EC 4.1.2.13). Catalysed by fructose-bisphosphate aldolase, class I: SJ05684_c27870; fructose-bisphosphate aldolase, class II: SJ05684_b51860, SJ05684_b58830.
5. Glycerone phosphate <=> D-Glyceraldehyde 3-phosphate. D-Glyceraldehyde 3-phosphate <=> Glycerone phosphate (R01015, EC 5.3.1.1). Catalysed by triosephosphate isomerase (TIM): SJ05684_c12810.
6. D-Glyceraldehyde 3-phosphate <=> 3-Phospho-D-glyceroyl phosphate. D-Glyceraldehyde 3-phosphate + Orthophosphate + NAD+ <=> 3-Phospho-D-glyceroyl phosphate + NADH + H+ (R01061, EC 1.2.1.12). Catalysed by glyceraldehyde 3-phosphate dehydrogenase (phosphorylating): SJ05684_c27840.
7. 3-Phospho-D-glyceroyl phosphate <=> 3-Phospho-D-glycerate. ATP + 3-Phospho-D-glycerate <=> ADP + 3-Phospho-D-glyceroyl phosphate (R01512, EC 2.7.2.3). Catalysed by phosphoglycerate kinase: SJ05684_c27860.
8. 3-Phospho-D-glycerate <=> 2-Phospho-D-glycerate. 2-Phospho-D-glycerate <=> 3-Phospho-D-glycerate (R01518, EC 5.4.2.11). Catalysed by 2,3-bisphosphoglycerate-dependent phosphoglycerate mutase: SJ05684_c35460.
9. 2-Phospho-D-glycerate <=> Phosphoenolpyruvate. 2-Phospho-D-glycerate <=> Phosphoenolpyruvate + H2O (R00658, EC 4.2.1.11). Catalysed by enolase 1/2/3: SJ05684_c12860.
10. Phosphoenolpyruvate <=> Pyruvate. ATP + Pyruvate <=> ADP + Phosphoenolpyruvate (R00200, EC 2.7.1.40). Catalysed by pyruvate kinase: SJ05684_c28110.

## Lysine biosynthesis, succinyl-DAP pathway, aspartate => lysine (module M00016, complete in this genome)
1. L-Aspartate <=> 4-Phospho-L-aspartate. ATP + L-Aspartate <=> ADP + 4-Phospho-L-aspartate (R00480, EC 2.7.2.4). Catalysed by aspartate kinase: SJ05684_c26290.
2. 4-Phospho-L-aspartate <=> L-Aspartate 4-semialdehyde. L-Aspartate 4-semialdehyde + Orthophosphate + NADP+ <=> 4-Phospho-L-aspartate + NADPH + H+ (R02291, EC 1.2.1.11). Catalysed by aspartate-semialdehyde dehydrogenase: SJ05684_c33390.
3. L-Aspartate 4-semialdehyde <=> (2S,4S)-4-Hydroxy-2,3,4,5-tetrahydrodipicolinate. L-Aspartate 4-semialdehyde + Pyruvate <=> (2S,4S)-4-Hydroxy-2,3,4,5-tetrahydrodipicolinate + H2O (R10147, EC 4.3.3.7). Catalysed by 4-hydroxy-tetrahydrodipicolinate synthase: SJ05684_b54610, SJ05684_b59200, SJ05684_c07050, SJ05684_c11300, SJ05684_c15340, SJ05684_c18990, SJ05684_c27700.
4. (2S,4S)-4-Hydroxy-2,3,4,5-tetrahydrodipicolinate <=> 2,3,4,5-Tetrahydrodipicolinate. 2,3,4,5-Tetrahydrodipicolinate + NAD+ + H2O <=> (2S,4S)-4-Hydroxy-2,3,4,5-tetrahydrodipicolinate + NADH + H+ (R04198, EC 1.17.1.8). Catalysed by 4-hydroxy-tetrahydrodipicolinate reductase: SJ05684_c35470. Alternatively: 2,3,4,5-Tetrahydrodipicolinate + NADP+ + H2O <=> (2S,4S)-4-Hydroxy-2,3,4,5-tetrahydrodipicolinate + NADPH + H+ (R04199, EC 1.17.1.8). Catalysed by 4-hydroxy-tetrahydrodipicolinate reductase: SJ05684_c35470.
5. 2,3,4,5-Tetrahydrodipicolinate <=> N-Succinyl-2-L-amino-6-oxoheptanedioate. Succinyl-CoA + 2,3,4,5-Tetrahydrodipicolinate + H2O <=> CoA + N-Succinyl-2-L-amino-6-oxoheptanedioate (R04365, EC 2.3.1.117). Catalysed by 2,3,4,5-tetrahydropyridine-2,6-dicarboxylate N-succinyltransferase: SJ05684_c00650.
6. N-Succinyl-2-L-amino-6-oxoheptanedioate <=> N-Succinyl-LL-2,6-diaminoheptanedioate. N-Succinyl-LL-2,6-diaminoheptanedioate + 2-Oxoglutarate <=> N-Succinyl-2-L-amino-6-oxoheptanedioate + L-Glutamate (R04475, EC 2.6.1.17). Catalysed by acetylornithine/N-succinyldiaminopimelate aminotransferase: SJ05684_c01250.
7. N-Succinyl-LL-2,6-diaminoheptanedioate <=> LL-2,6-Diaminoheptanedioate. N-Succinyl-LL-2,6-diaminoheptanedioate + H2O <=> Succinate + LL-2,6-Diaminoheptanedioate (R02734, EC 3.5.1.18). Catalysed by succinyl-diaminopimelate desuccinylase: SJ05684_c00580.
8. LL-2,6-Diaminoheptanedioate <=> meso-2,6-Diaminoheptanedioate (R02735, EC 5.1.1.7). Catalysed by diaminopimelate epimerase: SJ05684_c32700.
9. meso-2,6-Diaminoheptanedioate <=> L-Lysine. meso-2,6-Diaminoheptanedioate <=> L-Lysine + CO2 (R00451, EC 4.1.1.20). Catalysed by diaminopimelate decarboxylase: SJ05684_a40730, SJ05684_b45310, SJ05684_c26660.

## Leucine degradation, leucine => acetoacetate + acetyl-CoA (module M00036, complete in this genome)
1. L-Leucine <=> 4-Methyl-2-oxopentanoate. L-Leucine + 2-Oxoglutarate <=> 4-Methyl-2-oxopentanoate + L-Glutamate (R01090, EC 2.6.1.42). Catalysed by branched-chain amino acid aminotransferase: SJ05684_c05950, SJ05684_c35570.
2. 4-Methyl-2-oxopentanoate + Enzyme N6-(lipoyl)lysine => [Dihydrolipoyllysine-residue (2-methylpropanoyl)transferase] S-(3-methylbutanoyl)dihydrolipoyllysine. 4-Methyl-2-oxopentanoate + Thiamin diphosphate <=> 3-Methyl-1-hydroxybutyl-ThPP + CO2 (R07601, EC 1.2.4.4). Catalysed by 2-oxoisovalerate dehydrogenase E1 component subunit alpha: SJ05684_c29480; 2-oxoisovalerate dehydrogenase E1 component subunit beta: SJ05684_c29490; 2-oxoisovalerate dehydrogenase E1 component: SJ05684_b47270. Then: 3-Methyl-1-hydroxybutyl-ThPP + Enzyme N6-(lipoyl)lysine <=> [Dihydrolipoyllysine-residue (2-methylpropanoyl)transferase] S-(3-methylbutanoyl)dihydrolipoyllysine + Thiamin diphosphate (R07602, EC 1.2.4.4). Catalysed by 2-oxoisovalerate dehydrogenase E1 component subunit alpha: SJ05684_c29480; 2-oxoisovalerate dehydrogenase E1 component subunit beta: SJ05684_c29490; 2-oxoisovalerate dehydrogenase E1 component: SJ05684_b47270.
3. [Dihydrolipoyllysine-residue (2-methylpropanoyl)transferase] S-(3-methylbutanoyl)dihydrolipoyllysine <=> 3-Methylbutanoyl-CoA + Enzyme N6-(dihydrolipoyl)lysine. 3-Methylbutanoyl-CoA + Enzyme N6-(dihydrolipoyl)lysine <=> CoA + [Dihydrolipoyllysine-residue (2-methylpropanoyl)transferase] S-(3-methylbutanoyl)dihydrolipoyllysine (R04097, EC 2.3.1.168). Catalysed by 2-oxoisovalerate dehydrogenase E2 component (dihydrolipoyl transacylase): SJ05684_c29500.
4. Enzyme N6-(dihydrolipoyl)lysine <=> Enzyme N6-(lipoyl)lysine. Reaction R07618 (SJ05684_c12930, SJ05684_c29510, SJ05684_c31270), as in step 6 of module M00009.
5. From the product of step 3: 3-Methylbutanoyl-CoA <=> 3-Methylcrotonyl-CoA. 3-Methylbutanoyl-CoA + FAD <=> 3-Methylcrotonyl-CoA + FADH2 (R04095, EC 1.3.8.4, 1.3.8.7). Catalysed by acyl-CoA dehydrogenase: SJ05684_c23140; isovaleryl-CoA dehydrogenase: SJ05684_b46110.
6. 3-Methylcrotonyl-CoA <=> 3-Methylglutaconyl-CoA. ATP + 3-Methylcrotonyl-CoA + HCO3- <=> ADP + Orthophosphate + 3-Methylglutaconyl-CoA (R04138, EC 6.4.1.4). Catalysed by 3-methylcrotonyl-CoA carboxylase alpha subunit: SJ05684_b46140; 3-methylcrotonyl-CoA carboxylase beta subunit: SJ05684_b46120.
7. 3-Methylglutaconyl-CoA <=> (S)-3-Hydroxy-3-methylglutaryl-CoA. (S)-3-Hydroxy-3-methylglutaryl-CoA <=> 3-Methylglutaconyl-CoA + H2O (R02085, EC 4.2.1.18). Catalysed by methylglutaconyl-CoA hydratase: SJ05684_b46160.
8. (S)-3-Hydroxy-3-methylglutaryl-CoA <=> Acetoacetate. (S)-3-Hydroxy-3-methylglutaryl-CoA <=> Acetyl-CoA + Acetoacetate (R01360, EC 4.1.3.4). Catalysed by hydroxymethylglutaryl-CoA lyase: SJ05684_b46150.

## C5 isoprenoid biosynthesis, non-mevalonate pathway (module M00096, complete in this genome)
1. D-Glyceraldehyde 3-phosphate + Pyruvate <=> 1-Deoxy-D-xylulose 5-phosphate. Pyruvate + D-Glyceraldehyde 3-phosphate <=> 1-Deoxy-D-xylulose 5-phosphate + CO2 (R05636, EC 2.2.1.7). Catalysed by 1-deoxy-D-xylulose-5-phosphate synthase: SJ05684_c04820.
2. 1-Deoxy-D-xylulose 5-phosphate <=> 2-C-Methyl-D-erythritol 4-phosphate. 2-C-Methyl-D-erythritol 4-phosphate + NADP+ <=> 1-Deoxy-D-xylulose 5-phosphate + NADPH + H+ (R05688, EC 1.1.1.267). Catalysed by 1-deoxy-D-xylulose-5-phosphate reductoisomerase: SJ05684_c30750.
3. 2-C-Methyl-D-erythritol 4-phosphate <=> 4-(Cytidine 5'-diphospho)-2-C-methyl-D-erythritol. 2-C-Methyl-D-erythritol 4-phosphate + CTP <=> 4-(Cytidine 5'-diphospho)-2-C-methyl-D-erythritol + Diphosphate (R05633, EC 2.7.7.60). Catalysed by 2-C-methyl-D-erythritol 4-phosphate cytidylyltransferase / 2-C-methyl-D-erythritol 2,4-cyclodiphosphate synthase: SJ05684_c13010.
4. 4-(Cytidine 5'-diphospho)-2-C-methyl-D-erythritol <=> 2-Phospho-4-(cytidine 5'-diphospho)-2-C-methyl-D-erythritol. 4-(Cytidine 5'-diphospho)-2-C-methyl-D-erythritol + ATP <=> 2-Phospho-4-(cytidine 5'-diphospho)-2-C-methyl-D-erythritol + ADP (R05634, EC 2.7.1.148). Catalysed by 4-diphosphocytidyl-2-C-methyl-D-erythritol kinase: SJ05684_c04420.
5. 2-Phospho-4-(cytidine 5'-diphospho)-2-C-methyl-D-erythritol <=> 2-C-Methyl-D-erythritol 2,4-cyclodiphosphate. 2-Phospho-4-(cytidine 5'-diphospho)-2-C-methyl-D-erythritol <=> 2-C-Methyl-D-erythritol 2,4-cyclodiphosphate + CMP (R05637, EC 4.6.1.12). Catalysed by 2-C-methyl-D-erythritol 4-phosphate cytidylyltransferase / 2-C-methyl-D-erythritol 2,4-cyclodiphosphate synthase: SJ05684_c13010.
6. 2-C-Methyl-D-erythritol 2,4-cyclodiphosphate <=> 1-Hydroxy-2-methyl-2-butenyl 4-diphosphate. 2-C-Methyl-D-erythritol 2,4-cyclodiphosphate + 2 Reduced ferredoxin <=> 1-Hydroxy-2-methyl-2-butenyl 4-diphosphate + H2O + 2 Oxidized ferredoxin (R08689, EC 1.17.7.1). Catalysed by (E)-4-hydroxy-3-methylbut-2-enyl-diphosphate synthase: SJ05684_c33000. Alternatively: 1-Hydroxy-2-methyl-2-butenyl 4-diphosphate + H2O + Oxidized flavodoxin <=> 2-C-Methyl-D-erythritol 2,4-cyclodiphosphate + Reduced flavodoxin (R10859, EC 1.17.7.3). Catalysed by (E)-4-hydroxy-3-methylbut-2-enyl-diphosphate synthase: SJ05684_c33000.
7. 1-Hydroxy-2-methyl-2-butenyl 4-diphosphate <=> Isopentenyl diphosphate. 1-Hydroxy-2-methyl-2-butenyl 4-diphosphate + 2 Reduced ferredoxin + 2 H+ <=> Isopentenyl diphosphate + 2 Oxidized ferredoxin + H2O (R05884, EC 1.17.7.4). Catalysed by 4-hydroxy-3-methylbut-2-en-1-yl diphosphate reductase: SJ05684_c05180.
8. Isopentenyl diphosphate <=> Dimethylallyl diphosphate (R01123, EC 5.3.3.2). Catalysed by isopentenyl-diphosphate Delta-isomerase: SJ05684_a38900.

## Gluconeogenesis, oxaloacetate => fructose-6P (module M00003, complete in this genome)
1. Oxaloacetate <=> Phosphoenolpyruvate. ATP + Oxaloacetate <=> ADP + Phosphoenolpyruvate + CO2 (R00341, EC 4.1.1.49). Catalysed by phosphoenolpyruvate carboxykinase (ATP): SJ05684_c34140.
2. Phosphoenolpyruvate <=> 2-Phospho-D-glycerate. Reaction R00658 (SJ05684_c12860), as in step 9 of module M00001.
3. 2-Phospho-D-glycerate <=> 3-Phospho-D-glycerate. Reaction R01518 (SJ05684_c35460), as in step 8 of module M00001.
4. 3-Phospho-D-glycerate <=> 3-Phospho-D-glyceroyl phosphate. Reaction R01512 (SJ05684_c27860), as in step 7 of module M00001.
5. 3-Phospho-D-glyceroyl phosphate <=> D-Glyceraldehyde 3-phosphate. Reaction R01061 (SJ05684_c27840), as in step 6 of module M00001.
6. D-Glyceraldehyde 3-phosphate <=> Glycerone phosphate. Reaction R01015 (SJ05684_c12810), as in step 5 of module M00001.
7. Glycerone phosphate + D-Glyceraldehyde 3-phosphate <=> D-Fructose 1,6-bisphosphate. Reaction R01068 (SJ05684_c27870, SJ05684_b51860, SJ05684_b58830), as in step 4 of module M00001.
8. D-Fructose 1,6-bisphosphate <=> D-Fructose 6-phosphate. D-Fructose 1,6-bisphosphate + H2O <=> D-Fructose 6-phosphate + Orthophosphate (R00762, EC 3.1.3.11). Catalysed by fructose-1,6-bisphosphatase I: SJ05684_b58800.

## Benzoate degradation, benzoate => catechol / methylbenzoate => methylcatechol (module M00551, complete in this genome)
1. Benzoate <=> (1R,6S)-1,6-Dihydroxycyclohexa-2,4-diene-1-carboxylate. Benzoate + NADH + H+ + Oxygen <=> (1R,6S)-1,6-Dihydroxycyclohexa-2,4-diene-1-carboxylate + NAD+ (R05621, EC 1.14.12.10). Catalysed by benzoate/toluate 1,2-dioxygenase subunit alpha: SJ05684_b58690; benzoate/toluate 1,2-dioxygenase subunit beta: SJ05684_b58680; benzoate/toluate 1,2-dioxygenase reductase component: SJ05684_b58670.
2. (1R,6S)-1,6-Dihydroxycyclohexa-2,4-diene-1-carboxylate <=> Catechol. (1R,6S)-1,6-Dihydroxycyclohexa-2,4-diene-1-carboxylate + NAD+ <=> Catechol + NADH + CO2 + H+ (R00813, EC 1.3.1.25). Catalysed by dihydroxycyclohexadiene carboxylate dehydrogenase: SJ05684_b58660.
3. New starting compound: Toluate <=> cis-1,2-Dihydroxy-4-methylcyclohexa-3,5-diene-1-carboxylate. Toluate + Oxygen + NADH + H+ <=> cis-1,2-Dihydroxy-4-methylcyclohexa-3,5-diene-1-carboxylate + NAD+ (R05290, EC 1.14.12.-). Catalysed by benzoate/toluate 1,2-dioxygenase subunit alpha: SJ05684_b58690; benzoate/toluate 1,2-dioxygenase subunit beta: SJ05684_b58680; benzoate/toluate 1,2-dioxygenase reductase component: SJ05684_b58670.
4. cis-1,2-Dihydroxy-4-methylcyclohexa-3,5-diene-1-carboxylate <=> 4-Methylcatechol. cis-1,2-Dihydroxy-4-methylcyclohexa-3,5-diene-1-carboxylate + NAD+ <=> 4-Methylcatechol + CO2 + NADH + H+ (R05292, EC 1.3.1.67). Catalysed by dihydroxycyclohexadiene carboxylate dehydrogenase: SJ05684_b58660.
5. New starting compound: o-Toluate <=> 1,2-Dihydroxy-6-methylcyclohexa-3,5-dienecarboxylate. o-Toluate + Oxygen + NADH + H+ <=> 1,2-Dihydroxy-6-methylcyclohexa-3,5-dienecarboxylate + NAD+ (R05428, EC 1.14.12.-). Catalysed by benzoate/toluate 1,2-dioxygenase subunit alpha: SJ05684_b58690; benzoate/toluate 1,2-dioxygenase subunit beta: SJ05684_b58680; benzoate/toluate 1,2-dioxygenase reductase component: SJ05684_b58670.
6. 1,2-Dihydroxy-6-methylcyclohexa-3,5-dienecarboxylate <=> 2,3-Dihydroxytoluene. 1,2-Dihydroxy-6-methylcyclohexa-3,5-dienecarboxylate + NAD+ <=> 2,3-Dihydroxytoluene + NADH + CO2 + H+ (R05314, EC 1.3.1.68). Catalysed by dihydroxycyclohexadiene carboxylate dehydrogenase: SJ05684_b58660.
7. New starting compound: m-Methylbenzoate <=> 1,6-Dihydroxy-5-methylcyclohexa-2,4-dienecarboxylate. m-Methylbenzoate + NADH + Oxygen + H+ <=> 1,6-Dihydroxy-5-methylcyclohexa-2,4-dienecarboxylate + NAD+ (R05665, EC 1.14.12.-). Catalysed by benzoate/toluate 1,2-dioxygenase subunit alpha: SJ05684_b58690; benzoate/toluate 1,2-dioxygenase subunit beta: SJ05684_b58680; benzoate/toluate 1,2-dioxygenase reductase component: SJ05684_b58670.
8. 1,6-Dihydroxy-5-methylcyclohexa-2,4-dienecarboxylate <=> 2,3-Dihydroxytoluene. 1,6-Dihydroxy-5-methylcyclohexa-2,4-dienecarboxylate + NAD+ <=> 2,3-Dihydroxytoluene + CO2 + NADH + H+ (R05309, EC 1.3.1.-). Catalysed by dihydroxycyclohexadiene carboxylate dehydrogenase: SJ05684_b58660.

## PreQ1 biosynthesis, GTP => 7-Aminomethyl-7-deazaguanine (module M00988, complete in this genome)
1. GTP <=> Formamidopyrimidine nucleoside triphosphate. Reaction R00428 (SJ05684_c12610), as in step 1 of module M00126.
2. Formamidopyrimidine nucleoside triphosphate <=> 2,5-Diaminopyrimidine nucleoside triphosphate. Reaction R05046 (SJ05684_c12610), as in step 2 of module M00126.
3. 2,5-Diaminopyrimidine nucleoside triphosphate <=> 2,5-Diamino-6-(5'-triphosphoryl-3',4'-trihydroxy-2'-oxopentyl)-amino-4-oxopyrimidine. Reaction R05048 (SJ05684_c12610), as in step 3 of module M00126.
4. 2,5-Diamino-6-(5'-triphosphoryl-3',4'-trihydroxy-2'-oxopentyl)-amino-4-oxopyrimidine <=> 7,8-Dihydroneopterin 3'-triphosphate. Reaction R04639 (SJ05684_c12610), as in step 4 of module M00126.
5. 7,8-Dihydroneopterin 3'-triphosphate <=> 6-Carboxy-5,6,7,8-tetrahydropterin. 7,8-Dihydroneopterin 3'-triphosphate + H2O <=> 6-Carboxy-5,6,7,8-tetrahydropterin + Acetaldehyde + Triphosphate (R09959, EC 4.1.2.50). Catalysed by 6-pyruvoyltetrahydropterin/6-carboxytetrahydropterin synthase: SJ05684_b48400.
6. 6-Carboxy-5,6,7,8-tetrahydropterin <=> 7-Carboxy-7-carbaguanine. 6-Carboxy-5,6,7,8-tetrahydropterin <=> 7-Carboxy-7-carbaguanine + Ammonia (R10002, EC 4.3.99.3). Catalysed by 7-carboxy-7-deazaguanine synthase: SJ05684_b48410.
7. 7-Carboxy-7-carbaguanine <=> 7-Cyano-7-carbaguanine. 2 ATP + Ammonia + 7-Carboxy-7-carbaguanine <=> 2 AMP + 2 Diphosphate + 7-Cyano-7-carbaguanine (R09978, EC 6.3.4.20). Catalysed by 7-cyano-7-deazaguanine synthase: SJ05684_b48390.
8. 7-Cyano-7-carbaguanine <=> 7-Aminomethyl-7-carbaguanine. 7-Aminomethyl-7-carbaguanine + 2 NADP+ <=> 7-Cyano-7-carbaguanine + 2 NADPH + 2 H+ (R07605, EC 1.7.1.13). Catalysed by 7-cyano-7-deazaguanine reductase: SJ05684_c24310.

## Shikimate pathway, phosphoenolpyruvate + erythrose-4P => chorismate (module M00022, complete in this genome)
1. Phosphoenolpyruvate + D-Erythrose 4-phosphate <=> 2-Dehydro-3-deoxy-D-arabino-heptonate 7-phosphate. Phosphoenolpyruvate + D-Erythrose 4-phosphate + H2O <=> 2-Dehydro-3-deoxy-D-arabino-heptonate 7-phosphate + Orthophosphate (R01826, EC 2.5.1.54). Catalysed by 3-deoxy-7-phosphoheptulonate synthase: SJ05684_c17560.
2. 2-Dehydro-3-deoxy-D-arabino-heptonate 7-phosphate <=> 3-Dehydroquinate. 2-Dehydro-3-deoxy-D-arabino-heptonate 7-phosphate <=> 3-Dehydroquinate + Orthophosphate (R03083, EC 4.2.3.4). Catalysed by 3-dehydroquinate synthase: SJ05684_c26930.
3. 3-Dehydroquinate <=> 3-Dehydroshikimate. 3-Dehydroquinate <=> 3-Dehydroshikimate + H2O (R03084, EC 4.2.1.10). Catalysed by 3-dehydroquinate dehydratase II: SJ05684_b53900, SJ05684_c09860.
4. 3-Dehydroshikimate <=> Shikimate. Shikimate + NADP+ <=> 3-Dehydroshikimate + NADPH + H+ (R02413, EC 1.1.1.25). Catalysed by shikimate dehydrogenase: SJ05684_c33710.
5. Shikimate <=> Shikimate 3-phosphate. ATP + Shikimate <=> ADP + Shikimate 3-phosphate (R02412, EC 2.7.1.71). Catalysed by shikimate kinase: SJ05684_c26940.
6. Shikimate 3-phosphate <=> 5-O-(1-Carboxyvinyl)-3-phosphoshikimate. Phosphoenolpyruvate + Shikimate 3-phosphate <=> Orthophosphate + 5-O-(1-Carboxyvinyl)-3-phosphoshikimate (R03460, EC 2.5.1.19). Catalysed by 3-phosphoshikimate 1-carboxyvinyltransferase: SJ05684_c35900.
7. 5-O-(1-Carboxyvinyl)-3-phosphoshikimate <=> Chorismate. 5-O-(1-Carboxyvinyl)-3-phosphoshikimate <=> Chorismate + Orthophosphate (R01714, EC 4.2.3.5). Catalysed by chorismate synthase: SJ05684_c05050.

## Glyoxylate cycle (module M00012, complete in this genome)
1. Acetyl-CoA + Oxaloacetate <=> Citrate. Reaction R00351 (SJ05684_c13520), as in step 1 of module M00009.
2. Citrate <=> cis-Aconitate. Reaction R01325 (SJ05684_c32590), as in step 2 of module M00009.
3. cis-Aconitate <=> Isocitrate. Reaction R01900 (SJ05684_c32590), as in step 2 of module M00009.
4. Isocitrate <=> Glyoxylate. Isocitrate <=> Succinate + Glyoxylate (R00479, EC 4.1.3.1). Catalysed by isocitrate/methylisocitrate lyase: SJ05684_c03070.
5. Acetyl-CoA + Glyoxylate <=> (S)-Malate. (S)-Malate + CoA <=> Acetyl-CoA + H2O + Glyoxylate (R00472, EC 2.3.3.9). Catalysed by malate synthase: SJ05684_c34300. Alternatively: L-Malyl-CoA <=> Acetyl-CoA + Glyoxylate (R00473, EC 4.1.3.24). Catalysed by malyl-CoA/(S)-citramalyl-CoA lyase: SJ05684_b48780. Then: L-Malyl-CoA + H2O <=> (S)-Malate + CoA (R10612). No gene is listed for this reaction.
6. (S)-Malate <=> Oxaloacetate. Reaction R00342 (SJ05684_c31350), as in step 10 of module M00009.

## UDP-MurNAc biosynthesis, Fru-6P => UDP-MurNAc (module M00995, complete in this genome)
1. D-Fructose 6-phosphate <=> D-Glucosamine 6-phosphate. L-Glutamine + D-Fructose 6-phosphate <=> L-Glutamate + D-Glucosamine 6-phosphate (R00768, EC 2.6.1.16). Catalysed by glutamine---fructose-6-phosphate transaminase (isomerizing): SJ05684_c14610, SJ05684_c35110.
2. D-Glucosamine 6-phosphate <=> alpha-D-Glucosamine 1-phosphate. alpha-D-Glucosamine 1-phosphate <=> D-Glucosamine 6-phosphate (R02060, EC 5.4.2.10). Catalysed by phosphoglucosamine mutase: SJ05684_c27480.
3. alpha-D-Glucosamine 1-phosphate <=> N-Acetyl-alpha-D-glucosamine 1-phosphate. Acetyl-CoA + alpha-D-Glucosamine 1-phosphate <=> CoA + N-Acetyl-alpha-D-glucosamine 1-phosphate (R05332, EC 2.3.1.157). Catalysed by bifunctional UDP-N-acetylglucosamine pyrophosphorylase / glucosamine-1-phosphate N-acetyltransferase: SJ05684_c14590.
4. N-Acetyl-alpha-D-glucosamine 1-phosphate <=> UDP-N-acetyl-alpha-D-glucosamine. UTP + N-Acetyl-alpha-D-glucosamine 1-phosphate <=> Diphosphate + UDP-N-acetyl-alpha-D-glucosamine (R00416, EC 2.7.7.23). Catalysed by bifunctional UDP-N-acetylglucosamine pyrophosphorylase / glucosamine-1-phosphate N-acetyltransferase: SJ05684_c14590.
5. UDP-N-acetyl-alpha-D-glucosamine <=> UDP-N-acetyl-3-(1-carboxyvinyl)-D-glucosamine. Phosphoenolpyruvate + UDP-N-acetyl-alpha-D-glucosamine <=> UDP-N-acetyl-3-(1-carboxyvinyl)-D-glucosamine + Orthophosphate (R00660, EC 2.5.1.7). Catalysed by UDP-N-acetylglucosamine 1-carboxyvinyltransferase: SJ05684_c02050.
